Lysine biosynthesis - Buchnera aphidicola Bp (Baizongia pistaciae)
KEGG pathway bab00300
Organism: Buchnera aphidicola Bp (Baizongia pistaciae) (Prokaryotes > Bacteria > Enterobacteria > Buchnera)
Genes are placed on KEGG's reference pathway by orthology. The organism may not use every step.
Class: Metabolism > Amino acid metabolism

[Lysine biosynthesis, succinyl-DAP pathway, aspartate => lysine (module M00016, partly present)]
1) L-Aspartate => 4-Phospho-L-aspartate. ATP + L-Aspartate <=> ADP + 4-Phospho-L-aspartate (R00480, EC 2.7.2.4). Catalysed by bifunctional aspartokinase / homoserine dehydrogenase 1: thrA (bbp_183).
2) 4-Phospho-L-aspartate => L-Aspartate 4-semialdehyde. L-Aspartate 4-semialdehyde + Orthophosphate + NADP+ <=> 4-Phospho-L-aspartate + NADPH + H+ (R02291, EC 1.2.1.11). Catalysed by aspartate-semialdehyde dehydrogenase: asd (bbp_398).
3) L-Aspartate 4-semialdehyde => (2S,4S)-4-Hydroxy-2,3,4,5-tetrahydrodipicolinate. L-Aspartate 4-semialdehyde + Pyruvate <=> (2S,4S)-4-Hydroxy-2,3,4,5-tetrahydrodipicolinate + H2O (R10147, EC 4.3.3.7). Catalysed by 4-hydroxy-tetrahydrodipicolinate synthase: dapA (bbp_090).
4) (2S,4S)-4-Hydroxy-2,3,4,5-tetrahydrodipicolinate => 2,3,4,5-Tetrahydrodipicolinate. 2,3,4,5-Tetrahydrodipicolinate + NAD+ + H2O <=> (2S,4S)-4-Hydroxy-2,3,4,5-tetrahydrodipicolinate + NADH + H+ (R04198, EC 1.17.1.8). Catalysed by 4-hydroxy-tetrahydrodipicolinate reductase: dapB (bbp_136). Alternatively: 2,3,4,5-Tetrahydrodipicolinate + NADP+ + H2O <=> (2S,4S)-4-Hydroxy-2,3,4,5-tetrahydrodipicolinate + NADPH + H+ (R04199, EC 1.17.1.8). Catalysed by 4-hydroxy-tetrahydrodipicolinate reductase: dapB.
5) 2,3,4,5-Tetrahydrodipicolinate => N-Succinyl-2-L-amino-6-oxoheptanedioate. Succinyl-CoA + 2,3,4,5-Tetrahydrodipicolinate + H2O <=> CoA + N-Succinyl-2-L-amino-6-oxoheptanedioate (R04365, EC 2.3.1.117). Catalysed by 2,3,4,5-tetrahydropyridine-2,6-dicarboxylate N-succinyltransferase: dapD (bbp_211).
6) N-Succinyl-2-L-amino-6-oxoheptanedioate <=> N-Succinyl-LL-2,6-diaminoheptanedioate. Reaction R04475. No gene is listed for this step.
7) N-Succinyl-LL-2,6-diaminoheptanedioate => LL-2,6-Diaminoheptanedioate. N-Succinyl-LL-2,6-diaminoheptanedioate + H2O <=> Succinate + LL-2,6-Diaminoheptanedioate (R02734, EC 3.5.1.18). Catalysed by succinyl-diaminopimelate desuccinylase: dapE (bbp_089).
8) LL-2,6-Diaminoheptanedioate <=> meso-2,6-Diaminoheptanedioate (R02735, EC 5.1.1.7). Catalysed by diaminopimelate epimerase: dapF (bbp_533).
9) meso-2,6-Diaminoheptanedioate => L-Lysine. meso-2,6-Diaminoheptanedioate <=> L-Lysine + CO2 (R00451, EC 4.1.1.20). Catalysed by diaminopimelate decarboxylase: lysA (bbp_388).

[Further reactions]
* meso-2,6-Diaminoheptanedioate => UDP-N-acetylmuramoyl-L-alanyl-gamma-D-glutamyl-meso-2,6-diaminopimelate. ATP + UDP-N-acetylmuramoyl-L-alanyl-D-glutamate + meso-2,6-Diaminoheptanedioate <=> ADP + Orthophosphate + UDP-N-acetylmuramoyl-L-alanyl-gamma-D-glutamyl-meso-2,6-diaminopimelate (R02788, EC 6.3.2.13). Catalysed by UDP-N-acetylmuramoyl-L-alanyl-D-glutamate--2,6-diaminopimelate ligase: murE (bbp_203).
* UDP-N-acetylmuramoyl-L-alanyl-gamma-D-glutamyl-meso-2,6-diaminopimelate => UDP-N-acetylmuramoyl-L-alanyl-D-glutamyl-6-carboxy-L-lysyl-D-alanyl-D-alanine. ATP + UDP-N-acetylmuramoyl-L-alanyl-gamma-D-glutamyl-meso-2,6-diaminopimelate + D-Alanyl-D-alanine <=> ADP + Orthophosphate + UDP-N-acetylmuramoyl-L-alanyl-D-glutamyl-6-carboxy-L-lysyl-D-alanyl-D-alanine (R04617, EC 6.3.2.10). Catalysed by UDP-N-acetylmuramoyl-tripeptide--D-alanyl-D-alanine ligase: murF (bbp_202).
* L-Homoserine <=> L-Aspartate 4-semialdehyde. L-Homoserine + NAD+ <=> L-Aspartate 4-semialdehyde + NADH + H+ (R01773, EC 1.1.1.3). Catalysed by bifunctional aspartokinase / homoserine dehydrogenase 1: thrA.
* L-Homoserine <=> L-Aspartate 4-semialdehyde. L-Homoserine + NADP+ <=> L-Aspartate 4-semialdehyde + NADPH + H+ (R01775, EC 1.1.1.3). Catalysed by bifunctional aspartokinase / homoserine dehydrogenase 1: thrA.
